Path2Models BMID000000140268: D-Alanine metabolism
Organism: Salmonella enterica subsp. enterica serovar Typhi str. Ty2
2 reactions and 9 genes.
The model assigns no subsystems; reactions are grouped by the KEGG pathway of their KEGG reaction, so a group may be only a fragment of its pathway. Arrows are two-way because the pipeline did not curate directions.

1. D-alanine:D-alanine ligase (ADP-forming) (MNXR614_i), EC 6.3.2.4
   H(+) + D-alanyl-D-alanine + ADP + phosphate <-> 2 D-alanine zwitterion + ATP  (intracellular)
   Genes: t0134 or t2484 or MetaCyc_GH9O_163_MONOMER or MetaCyc_GH9O_3205_MONOMER

2. alanine racemase (MNXR626_i), EC 5.1.1.1
   D-alanine zwitterion <-> L-alanine zwitterion  (intracellular)
   Genes: t1075 or t3513 or t4153 or MetaCyc_GH9O_1415_MONOMER or MetaCyc_GH9O_5220_MONOMER

Genes: t0134, t2484, MetaCyc_GH9O_163_MONOMER, MetaCyc_GH9O_3205_MONOMER, t1075, t3513, t4153, MetaCyc_GH9O_1415_MONOMER, MetaCyc_GH9O_5220_MONOMER